Organism: Bos taurus
Category: Metabolic

Description
A triglyceride (TG, triacylglycerol, TAG, or triacylglyceride) is an ester derived from glycerol and three fatty acids. Triglycerides are the main constituents of body fat in humans and other animals, as well as vegetable fat. They are also present in the blood to enable the bidirectional transference of adipose fat and blood glucose from the liver, and are a major component of human skin oils (Wikipedia). De novo biosynthesis of triglycerides is also known as the phosphatidic acid pathway, and it is mainly associated with the liver and adipose tissue. All membrane-localized enzymes are coloured dark green in the image. First, dihydroxyacetone phosphate (or glycerone phosphate) from glycolysis is used by the cytosolic enzyme glycerol-3-phosphate dehydrogenase [NAD(+)] to synthesize sn-glycerol 3-phosphate. Second, the mitochondrial outer membrane enzyme glycerol-3-phosphate acyltransferase esterifies an acyl-group to the sn-1 position of sn-glycerol 3-phosphate to form 1-acyl-sn-glycerol 3-phosphate (lysophosphatidic acid or LPA). The next three steps are localized to the endoplasmic reticulum membrane. The enzyme 1-acyl-sn-glycerol-3-phosphate acyltransferase converts LPA into phosphatidic acid (1,2-diacyl-sn-glycerol 3-phosphate) by esterifying an acyl-group to the sn-2 position of the glycerol backbone. Next, magnesium-dependent phosphatidate phosphatase catalyzes the conversion of phosphatidic acid into diacylglycerol. Last, the enzyme diacylglycerol O-acyltransferase synthesizes triacylglycerol from diacylglycerol and a fatty acyl-CoA.

Reactions and transport
1. NADH + Dihydroxyacetone phosphate + Hydrogen Ion => NAD + Glycerol 3-phosphate; catalyst: Glycerol-3-phosphate dehydrogenase [NAD(+)], cytoplasmic (GPD1)
2. Myristoleoyl-CoA + Glycerol 3-phosphate => Coenzyme A + LPA(14:1(9Z)/0:0); catalyst: Dihydroxyacetone phosphate acyltransferase (GNPAT)
3. Transport: LPA(14:1(9Z)/0:0) [Mitochondrial Outer Membrane] => LPA(14:1(9Z)/0:0) [Endoplasmic Reticulum Membrane]
4. LPA(14:1(9Z)/0:0) + Palmitoleyl-CoA => Coenzyme A + PA(14:1(9Z)/16:1(9Z)); catalyst: 1-acyl-sn-glycerol-3-phosphate acyltransferase alpha (AGPAT1)
5. PA(14:1(9Z)/16:1(9Z)) + Water => Phosphate + DG(14:1(9Z)/16:1(9Z)/0:0); catalyst: Lipin 1 (LPIN1)
6. Clupanodonoyl-CoA + DG(14:1(9Z)/16:1(9Z)/0:0) => Coenzyme A + TG(14:1(9Z)/16:1(9Z)/22:5(7Z,10Z,13Z,16Z,19Z)); catalyst: Diacylglycerol O-acyltransferase 1 (DGAT1)

Linked pathways
Glycolysis via Dihydroxyacetone phosphate

Proteins
Glycerol-3-phosphate dehydrogenase [NAD(+)], cytoplasmic (GPD1, Q5EA88); Dihydroxyacetone phosphate acyltransferase (GNPAT, A4IF87); Lipin 1 (LPIN1, E1BPE8); Diacylglycerol O-acyltransferase 1 (DGAT1, Q8MK44); 1-acyl-sn-glycerol-3-phosphate acyltransferase alpha (AGPAT1, Q95JH2)

Metabolites
Clupanodonoyl-CoA; Coenzyme A; DG(14:1(9Z)/16:1(9Z)/0:0); Dihydroxyacetone phosphate; Glycerol 3-phosphate; Hydrogen Ion; LPA(14:1(9Z)/0:0); Myristoleoyl-CoA; NAD; NADH; PA(14:1(9Z)/16:1(9Z)); Palmitoleyl-CoA; Phosphate; TG(14:1(9Z)/16:1(9Z)/22:5(7Z,10Z,13Z,16Z,19Z)); Water

Pathway: De Novo Triacylglycerol Biosynthesis TG(14:1(9Z)/16:1(9Z)/22:5(7Z,10Z,13Z,16Z,19Z)) (SMP0073189, PW074205)